Cardiolipin Biosynthesis CL(18:1(9Z)/22:5(7Z,10Z,13Z,16Z,19Z)/18:0/18:1(9Z)) (SMP0655131)

Organism: Rattus norvegicus
Category: Metabolite Pathway / Metabolic
Propagated by homology from SMP021

Description:
Cardiolipin (CL) is an important component of the inner mitochondrial membrane where it constitutes about 20% of the total lipid composition. It is essential for the optimal function of numerous enzymes that are involved in mitochondrial energy metabolism (Wikipedia). Cardiolipin biosynthesis occurs mainly in the mitochondria, but there also exists an alternative synthesis route for CDP-diacylglycerol that takes place in the endoplasmic reticulum. This second route may supplement this pathway. All membrane-localized enzymes are coloured dark green in the image. First, dihydroxyacetone phosphate (or glycerone phosphate) from glycolysis is used by the cytosolic enzyme glycerol-3-phosphate dehydrogenase [NAD(+)] to synthesize sn-glycerol 3-phosphate. Second, the mitochondrial outer membrane enzyme glycerol-3-phosphate acyltransferase esterifies an acyl-group to the sn-1 position of sn-glycerol 3-phosphate to form 1-acyl-sn-glycerol 3-phosphate (lysophosphatidic acid or LPA). Third, the enzyme 1-acyl-sn-glycerol-3-phosphate acyltransferase converts LPA into phosphatidic acid (PA or 1,2-diacyl-sn-glycerol 3-phosphate) by esterifying an acyl-group to the sn-2 position of the glycerol backbone. PA is then transferred to the inner mitochondrial membrane to continue cardiolipin synthesis. Fourth, magnesium-dependent phosphatidate cytidylyltransferase catalyzes the conversion of PA into CDP-diacylglycerol. Fifth, CDP-diacylglycerol--glycerol-3-phosphate 3-phosphatidyltransferase synthesizes phosphatidylglycerophosphate (PGP). Sixth, phosphatidylglycerophosphatase and protein-tyrosine phosphatase dephosphorylates PGP to form phosphatidylglycerol (PG). Last, cardiolipin synthase catalyzes the synthesis of cardiolipin by transferring a phosphatidyl group from a second CDP-diacylglycerol to PG. It requires a divalent metal cation cofactor.

References:
PMID 15057822, PMID 22673903, PMID 15489334, PMID 15632090